Fatty acid biosynthesis in Lacticaseibacillus rhamnosus LRHMDP2
Subsystem of Lactobacillus rhamnosus LRHMDP2 (Tjmoutinho/Lactobacillus), a genome-scale metabolic model of Lacticaseibacillus rhamnosus LRHMDP2. It holds 12 reactions and 5 genes.
The model file names no subsystems; reactions are grouped by the subsystem or pathway that their identifiers have in BiGG, VMH, KEGG or MetaCyc, so a group may be only a fragment of its pathway.

- CoA + H+ + hexadecanoyl-acp <=> Palmitoyl-CoA + ACP in the cytosol. [Acyl-carrier-protein] acetyltransferase, encoded by 1203258_._5_._peg_._578.
- H+ + Malonyl-CoA + ACP <=> CoA + Malonyl-acyl-carrierprotein- in the cytosol. Malonyl-CoA:[acyl-carrier-protein] S-malonyltransferase (EC 2.3.1.39, 2.3.1.85, 2.3.1.86), encoded by 1203258_._5_._peg_._578.
- Butyryl-ACP + Malonyl-acyl-carrierprotein- => CO2 + 3-Oxohexanoyl-[acp] + ACP in the cytosol. butyryl-[acyl-carrier protein]:malonyl-[acyl-carrier-protein] C-acyltransferase (decarboxylating) (EC 2.3.1.179, 2.3.1.180, 2.3.1.41), encoded by 1203258_._5_._peg_._576 and 1203258_._5_._peg_._581.
- Acetyl-CoA + ACP <=> CoA + Acetyl-ACP in the cytosol. acetyl-CoA:[acyl-carrier-protein] S-acetyltransferase (EC 2.3.1.179, 2.3.1.180, 2.3.1.38), encoded by 1203258_._5_._peg_._576 and 1203258_._5_._peg_._581.
- Malonyl-acyl-carrierprotein- + Acetyl-ACP => CO2 + Acetoacetyl-ACP + ACP in the cytosol. Acyl-[acyl-carrier-protein]:malonyl-[acyl-carrier-protein] C-acyltransferase (decarboxylating) (EC 2.3.1.179, 2.3.1.180, 2.3.1.41), encoded by 1203258_._5_._peg_._576 and 1203258_._5_._peg_._581.
- H+ + Hexanoyl-ACP + Malonyl-acyl-carrierprotein- => CO2 + 3-oxooctanoyl-acp + ACP in the cytosol. hexanoyl-[acyl-carrier protein]:malonyl-[acyl-carrier-protein] C-acyltransferase (decarboxylating) (EC 2.3.1.179, 2.3.1.180, 2.3.1.41), encoded by 1203258_._5_._peg_._576 and 1203258_._5_._peg_._581.
- Decanoyl-ACP + Malonyl-acyl-carrierprotein- => CO2 + 3-oxododecanoyl-acp + ACP in the cytosol. Decanoyl-[acyl-carrier protein]:malonyl-[acyl-carrier-protein] C-acyltransferase (decarboxylating) (EC 2.3.1.179, 2.3.1.180, 2.3.1.41), encoded by 1203258_._5_._peg_._576 and 1203258_._5_._peg_._581.
- Dodecanoyl-ACP + Malonyl-acyl-carrierprotein- => CO2 + 3-oxotetradecanoyl-acp + ACP in the cytosol. dodecanoyl-[acyl-carrier-protein]:malonyl-[acyl-carrier-protein] C-acyltransferase (decarboxylating) (EC 2.3.1.179, 2.3.1.180, 2.3.1.41), encoded by 1203258_._5_._peg_._576 and 1203258_._5_._peg_._581.
- Myristoyl-ACP + Malonyl-acyl-carrierprotein- => CO2 + 3-oxohexadecanoyl-acp + ACP in the cytosol. Tetradecanoyl-[acyl-carrier protein]:malonyl-[acyl-carrier-protein] C-acyltransferase (decarboxylating) (EC 2.3.1.179, 2.3.1.180, 2.3.1.41), encoded by 1203258_._5_._peg_._576 and 1203258_._5_._peg_._581.
- Octanoyl-ACP + Malonyl-acyl-carrierprotein- => CO2 + 3-oxodecanoyl-acp + ACP in the cytosol. Octanoyl-[acyl-carrier protein]:malonyl-[acyl-carrier-protein] C-acyltransferase (decarboxylating) (EC 2.3.1.179, 2.3.1.180, 2.3.1.41), encoded by 1203258_._5_._peg_._576 and 1203258_._5_._peg_._581.
- ATP + CoA + Palmitate => PPi + AMP + H+ + Palmitoyl-CoA in the cytosol. Palmitate:CoA ligase (AMP-forming) (EC 6.2.1.3), encoded by 1203258_._5_._peg_._2100.
- ATP + Acetyl-CoA + H2CO3 <=> ADP + Phosphate + H+ + Malonyl-CoA in the cytosol. Acetyl-CoA:carbon-dioxide ligase (ADP-forming) (EC 6.4.1.2), encoded by 1203258_._5_._peg_._2635.